One subsystem of blankName (QuantitativeBiology/ai-hackathon-humangem), a genome-scale metabolic model of Homo sapiens: 158 reactions and 524 genes.

reaction | equation | compartment | EC | gene rule | PMID
cocaine benzoylhydrolase | cocaine + H2O -> benzoate + ecgonine-methyl ester + H+ | cytosol | 3.1.1.1, 3.1.1.84, 3.1.1.56 | CES5A or CES3 or CES2 or CES1 | -
cocaine benzoylhydrolase | cocaine + H2O -> benzoate + ecgonine-methyl ester + H+ | endoplasmic reticulum | 3.1.1.84 | CES2 | -
MAR08648 | ecgonine-methyl ester + H2O -> ecgonine + H+ + methanol | endoplasmic reticulum | 3.1.1.3 | AADAC | -
MAR01404 | 8-peroxy-docosahexaenoate + H+ <-> DHA + O2- | cytosol | - | - | 10694406
MAR01403 | 7-peroxy-docosahexaenoate + H+ <-> DHA + O2- | cytosol | - | - | 10694406
MAR01405 | DHA + O2- -> 10-peroxy-docosahexaenoate + H+ | cytosol | - | - | 10694406
MAR01415 | 10-peroxy-docosahexaenoate + ascorbate + O2 -> 14-hydroperoxy-H4-neuroprostane + monodehydroascorbate | cytosol | - | - | 12088281, 10694406
MAR01428 | 14-hydroperoxy-H4-neuroprostane + ascorbate <-> 14-hydroxy-E4-neuroprostane + dehydroascorbic acid + H2O | cytosol | - | - | 12088281, 10694406
MAR01420 | 7-hydroperoxy-H4-neuroprostane + ascorbate <-> 7-hydroxy-E4-neuroprostane + dehydroascorbic acid + H2O | cytosol | - | - | 10694406, 12088281, 10694406, 12088281
MAR01421 | 7-hydroperoxy-H4-neuroprostane + ascorbate <-> 7-hydroxy-D4-neuroprostane + dehydroascorbic acid + H2O | cytosol | - | - | 12088281, 10694406
MAR01422 | 10-hydroperoxy-H4-neuroprostane + ascorbate <-> 10-hydroxy-E4-neuroprostane + dehydroascorbic acid + H2O | cytosol | - | - | 12088281, 10694406
MAR01423 | 10-hydroperoxy-H4-neuroprostane + ascorbate <-> 10-hydroxy-D4-neuroprostane + dehydroascorbic acid + H2O | cytosol | - | - | 12088281, 10694406
MAR01424 | 11-hydroperoxy-H4-neuroprostane + ascorbate <-> 11-hydroxy-E4-neuroprostane + dehydroascorbic acid + H2O | cytosol | - | - | 10694406, 12088281, 10694406, 12088281
MAR01425 | 11-hydroperoxy-H4-neuroprostane + ascorbate <-> 11-hydroxy-D4-neuroprostane + dehydroascorbic acid + H2O | cytosol | - | - | 12088281, 10694406
MAR01426 | 13-hydroperoxy-H4-neuroprostane + ascorbate <-> 13-hydroxy-E4-neuroprostane + dehydroascorbic acid + H2O | cytosol | - | - | 12088281, 10694406
MAR01429 | 14-hydroperoxy-H4-neuroprostane + ascorbate <-> 14-hydroxy-D4-neuroprostane + dehydroascorbic acid + H2O | cytosol | - | - | 12088281, 10694406
MAR01432 | 20-hydroperoxy-H4-neuroprostane + ascorbate <-> 20-hydroxy-D4-neuroprostane + dehydroascorbic acid + H2O | cytosol | - | - | 12088281, 10694406
MAR01433 | 20-hydroperoxy-H4-neuroprostane + ascorbate <-> 20-hydroxy-E4-neuroprostane + dehydroascorbic acid + H2O | cytosol | - | - | 12088281, 10694406
[peptide]-glycine,ascorbate:oxygen oxidoreductase (2-hydroxylating) | dehydroascorbic acid + H2O + peptidylamidoglycolate <-> ascorbate + O2 + peptidylglycine | cytosol | 1.14.17.3 | PAM | -
MAR01406 | 11-peroxy-docosahexaenoate + H+ <-> DHA + O2- | cytosol | - | - | 10694406
MAR01407 | 14-peroxy-docosahexaenoate + H+ <-> DHA + O2- | cytosol | - | - | 10694406
MAR01408 | 16-peroxy-docosahexaenoate + H+ <-> DHA + O2- | cytosol | - | - | 10694406
MAR01409 | 17-peroxy-docosahexaenoate + H+ <-> DHA + O2- | cytosol | - | - | 10694406
MAR01410 | 2 DHA + 3 O2 -> 11-peroxy-docosahexaenoate + 4-hydroperoxy-H4-neuroprostane + H+ | cytosol | - | - | 12088281, 10694406
MAR01418 | 4-hydroperoxy-H4-neuroprostane + 2 H+ <-> 4-hydroxy-D4-neuroprostane + H2O | cytosol | - | - | 12088281, 10694406
MAR01419 | 4-hydroperoxy-H4-neuroprostane + 2 H+ <-> 4-hydroxy-E4-neuroprostane + H2O | cytosol | - | - | 12088281, 10694406
MAR01411 | 2 DHA + 3 O2 -> 11-peroxy-docosahexaenoate + 7-hydroperoxy-H4-neuroprostane + H+ | cytosol | - | - | 12088281, 10694406
MAR01412 | 2 DHA + 3 O2 -> 10-hydroperoxy-H4-neuroprostane + 14-peroxy-docosahexaenoate + H+ | cytosol | - | - | 12088281, 10694406
MAR01413 | 2 DHA + 3 O2 -> 11-hydroperoxy-H4-neuroprostane + 7-peroxy-docosahexaenoate + H+ | cytosol | - | - | 12088281, 10694406
MAR01414 | 2 DHA + 3 O2 -> 13-hydroperoxy-H4-neuroprostane + 17-peroxy-docosahexaenoate + H+ | cytosol | - | - | 12088281, 10694406
MAR01427 | 13-hydroperoxy-H4-neuroprostane + 2 H+ <-> 13-hydroxy-D4-neuroprostane + H2O | cytosol | - | - | 12088281, 10694406
MAR01416 | 2 DHA + 3 O2 -> 14-peroxy-docosahexaenoate + 17-hydroperoxy-H4-neuroprostane + H+ | cytosol | - | - | 12088281, 10694406
MAR01430 | 17-hydroperoxy-H4-neuroprostane + 2 H+ <-> 17-hydroxy-E4-neuroprostane + H2O | cytosol | - | - | 12088281, 10694406
MAR01431 | 17-hydroperoxy-H4-neuroprostane + 2 H+ <-> 17-hydroxy-D4-neuroprostane + H2O | cytosol | - | - | 12088281, 10694406
MAR01417 | 2 DHA + 3 O2 -> 16-peroxy-docosahexaenoate + 20-hydroperoxy-H4-neuroprostane + H+ | cytosol | - | - | 12088281, 10694406
Dextrin 6-alpha-D-glucanohydrolase | dextrin + H2O -> dextrin(n-1) + glucose | cytosol | 3.2.1.3, 3.2.1.10 | SI or KANSL3 or SETD5 or EIF4EBP3 or MGAM | -
Isomaltose 6-alpha-D-glucanohydrolase | H2O + isomaltose -> 2 glucose | extracellular | 3.2.1.10 | SI | 17194452
MAR09466 | 1-deoxy-1-(N6-lysino)-D-fructose + ATP <-> ADP + fructoselysine-3-phosphate + H+ | cytosol | 2.7.1.- | FAM20B or FN3KRP or NOL9 or FN3K or FGGY | 11016445, 11016445
MAR09467 | ADP + fructoseglycine-ketone-3-phosphate + H+ <-> ATP + fructoseglycine | cytosol | 2.7.1.- | FAM20B or FN3KRP or NOL9 or FN3K or FGGY | 11016445, 11016445
MAR09468 | H2O + neurotensin -> neurotensin 1-10 + neurotensin 11-13 | cytosol | 3.4.24.16 | NLN | 11284698, 9257187, 8869556
MAR09469 | dynorphin A-(1-8) + H2O -> dynorphin A-(1-5) + dynorphin A-(6-8) | cytosol | 3.4.24.15 | THOP1 | 11284698, 8373360
L-iditol:NAD+ 2-oxidoreductase | H+ + L-sorbose + NADH <-> L-iditol + NAD+ | cytosol | 1.1.1.14 | SORD | 6870831
2',3'-Cyclic UMP 3'-nucleotidohydrolase | 2,3-cyclic-UMP + H2O -> 3-UMP + H+ | cytosol | 3.1.4.37 | CNP | 12225906, 12225906, 12225906, 12225906
MAR09472 | H2O + neuromedin B -> neuromedin B(1-3) + neuromedin B(4-10) | cytosol | 3.4.14.9 | TPP1 | 12038963
MAR09473 | H2O + neuromedin N -> leucine + neuromedin N(1-4) | cytosol | 3.4.17.1, 3.4.17.5 | CPA1 or CPA2 or CPA5 or CPA3 or CPA6 | 1309362
MAR09474 | hippurate + SAM -> H+ + O-methylhippurate + SAH | cytosol | 2.1.1.6 | COMT or LRRC51 | 4436409
MAR09475 | 2 H2O + somatostatin -> alanine + glycine + somatostatin fragment 3-14 | cytosol | 3.4.21.35 | KLK1 or KLK2 | 9355730
Hydrolysis of Alanylalanine | H2O + D-alanyl-D-alanine <-> 2 alanine | cytosol | - | CNDP2 or CNDP1 | 6993048, 4652039, 4919261, 20178671, 12473676
MAR09476 | H2O + TRH -> 5-oxoproline + histidyl-prolinamide | cytosol | 3.4.19.6 | TRHDE | 10491199
MAR09477 | H2O + N-acetyl-seryl-aspartyl-lysyl-proline -> lysyl-proline + N-acetyl-seryl-aspartate | cytosol | 3.4.15.1 | ACE | 11244003
MAR09478 | beta-casomorphin + H2O -> beta-casomorphin (1-6) + isoleucine | cytosol | 3.4.15.- | ACE2 | 10969042, 11815627
MAR09479 | H2O + neocasomorphin -> isoleucine + neocasomorphin (1-5) | cytosol | 3.4.15.- | ACE2 | 10969042, 11815627
MAR09480 | apelin-13 + H2O -> apelin-(1-12) + phenylalanine | cytosol | 3.4.15.- | ACE2 | 11815627, 10969042, 11384769
MAR09481 | 2 H2O + kinetensin -> kinetensin 1-7 + leucine + phenylalanine | cytosol | 3.4.21.39 | CMA1 | 1800960
MAR09482 | H2O + kinetensin -> kinetensin 1-8 + leucine | cytosol | 3.4.17.1, 3.4.17.5 | CPA1 or CPA2 or CPA5 or CPA3 or CPA6 | 1800960
MAR09483 | 2 H2O + kinetensin -> kinetensin 1-3 + kinetensin 4-8 + leucine | extracellular | 3.4.21.59 | TPSD1 or TPSAB1 or TPSB2 | 1800960
P1,P4-bis(5'-guanosyl)-tetraphosphate guanylylhydrolase | H2O + P1,P4-bis(5-guanosyl)-tetraphosphate -> GMP + GTP + 2 H+ | cytosol | 3.6.1.17 | NUDT2 | -
[1,4-(N-Acetyl-beta-D-glucosaminyl)]n glycanohydrolase | chitin + H2O -> chitin(n-1) + N-acetylglucosamine | cytosol | 3.2.1.14 | MANSC1 or CHI3L1 or CHIT1 or CHIA | -
glycoprotein-N-acetyl-D-glucosaminyl-phospho-D-mannose N-acetyl-D-glucosaminylphosphohydrolase | glycoprotein-N-acetyl-D-glucosaminyl-phospho-D-mannose + H2O <-> glycoprotein-phospho-D-mannose + N-acetylglucosamine | cytosol | 3.1.4.45 | NAGPA | -
NAD+:poly(adenosine diphosphate D-ribose)ADP-D-ribosyltransferase | (ADP-D-ribosyl)n+1-acceptor + NAD+ <-> (ADP-D-ribosyl)n-acceptor + H+ + nicotinamide | cytosol | 2.4.2.30 | (TNKS2 and TNKS) or PARP3 or PARP12 or PARP4 or ZC3HAV1 or PARP11 or PARP2 or PARP6 or PARP9 or PARP16 or PARP1 or PARP8 or TIPARP or PARP14 or PARP15 or PARP10 | -
Ubiquitin-C-terminal-thiolester hydrolase | H2O + ubiquitin C terminal thiolester -> H+ + thiol + ubiquitin | cytosol | 3.1.2.15 | USP2 or USP28 or USP36 or USP13 or OTUD5 or USP33 or CYLD or USP40 or USP48 or USP14 or USP11 or USP10 or USP31 or USP42 or USP46 or USP5 or USP4 or USP9Y or USP34 or USP35 or USP45 or STAMBP or USP22 or USP9X or USP6 or USP29 or USP26 or USP30 or USP15 or USP37 or USP44 or USP20 or STAMBPL1 or USP8 or USP3 or USP21 or USP12 or USP43 or USP25 or USP16 or USP41P or USP24 or USP1 or USP49 or USP38 or USP47 or USP32 or USP19 or USP18 or USP7 or USP17L2 or USP17L5 or USP17L30 or USP17L26 or USP17L25 or USP17L28 or USP17L29 or USP17L24 or USP17L27 or USP51 or USP17L22 or USP27X | -
MAR09491 | [protein]-L-lysine + ATP + ubiquitin -> [protein]-N-ubiquityllysine + AMP + PPi | cytosol | 6.3.2.19 | (RNF40 and RNF20) or (UBA2 and SAE1) or (RNF2 and RING1) or HECW1 or MYCBP2 or MYLIP or UBE3C or RNF216 or UBR7 or RNF14 or UBR2 or UBA6 or RNF19A or NEDD4L or NEDD4 or RNF126 or RAD18 or HLTF or UBE2D1 or CHFR or MKRN2 or UBE2T or UBE2A or UBE2K or ITCH or UBE2D4 or CNOT4 or RNF13 or HACE1 or HUWE1 or BRAP or MUL1 or RNF31 or HECTD1 or MARCHF2 or CDC34 or CCNB1IP1 or RNF125 or MIB1 or MID1 or MGRN1 or STUB1 or UBE2I or HERC1 or UBE2W or UBR5 or CBLL1 or NRF1 or UBE2R2 or NEURL1 or UBE2S or RNF167 or SMURF2 or UBE2D3 or UBE4A or CBL or RNF8 or RNF130 or UBE3A or CBLB or FANCL or BIRC6 or RNF19B or RNF146 or UBE2B or TRIM32 or RBBP6 or WWP1 or HECTD3 or UBR4 or HERC2 or UBE2M or UBE4B or UBA1 or UBE2D2 or TRAF7 or TRIM5 or UBE2G1 or RNF128 or MKRN1 or RNF138 or MDM2 or MARCHF7 or RNF144B or BARD1 or HECW2 or HERC3 or RNF185 or MARCHF9 or UBE2Q2 or CBLC or COP1 or UBR3 or MARCHF4 or UBA3 or MARCHF1 or MARCHF6 or RNF217 or SHPRH or UHRF2 or LRSAM1 or HERC4 or UBE3B or RNF144A or TRIP12 or TRIM11 or SH3RF1 or SH3RF2 or UBE2L6 or TRIM63 or UBE2Z or UBR1 or AMFR or UBE2J2 or UBE2Q1 or SYVN1 or ZSWIM2 or RNF149 or RNF25 or RCHY1 or RNF123 or RNF180 or HECTD2 or MARCHF8 or RAG1 or RNF187 or RFWD3 or UBE2E3 or UBE2E1 or RNF139 or SH3RF3 or MARCHF10 or MARCHF3 or UBE2C or CBLL2 or UBE2O or RNF152 or UBE2U or UBE2N or MKRN3 or ZNRF2 or RNF182 or PJA1 or SIAH2 or RNF41 or UBA7 or UBE2E2 or TTC3 or MARCHF11 or UBE2F or UBE2G2 or PRKN or UBE2L3 or ZNRF1 or UBE2H or NHLRC1 or RNF133 or SIAH1 or TRIM33 or MIB2 or TOPORS or MARCHF5 or WWP2 or SMURF1 or UBE2J1 or DZIP3 or PJA2 or RNF5 or NEURL1B or UBE2QL1 or RNF103 or RNF115 or UHRF1 | -
Peptidylproline cis-trans-isomerase | peptidylproline-(omega=0) <-> peptidylproline-(omega=180) | cytosol | 5.2.1.8 | (PPIE and PPWD1 and PPIL1 and PPIL3) or FKBP4 or FKBP6 or FKBP7 or FKBP1A or FKBP5 or PPIL2 or FKBP3 or PIN4 or FKBP8 or FKBP14 or PPIF or NKTR or FKBP1B or FKBP9 or PIN1 or PPIL4 or FKBP11 or PPIG or FKBP10 or CWC27 or PPIB or PPIC or PPID or PPIH or FKBP2 or PPIA or PPIAL4G or PPIAL4A or PPIAL4C or PPIAL4E | -
Acetyl-CoA:histone acetyltransferase | CoA + H+ + histone-N6-acetyl-L-lysine <-> acetyl-CoA + histone-L-lysine | cytosol | 2.3.1.48 | (CREBBP and NCOA3) or KAT6A or NCOA1 or EP300 or KAT8 or KAT2A or KAT2B or GTF3C4 or HAT1 or CDY2B or ELP3 or CLOCK or KAT7 or KAT6B or CDY1 or CDY1B or KAT5 or CDY2A or OGA | -
Acetyl-CoA:arylamine N-acetyltransferase | acetanilide + CoA <-> acetyl-CoA + aniline | cytosol | 2.3.1.5 | NAT2 or NAT1 | -
Protein-glutamine:amine gamma-glutamyltransferase | [protein]-L-glutamine + alkylamine -> [protein]-N5-alkylglutamine + NH4+ | cytosol | 2.3.2.13 | TGM1 or TGM5 or F13A1 or TGM3 or F13B or TGM7 or TGM4 or TGM6 or TGM2 | -
P1,P3-bis(5'-adenosyl)-triphosphate adenylohydrolase | apppA + H2O -> ADP + AMP + 2 H+ | cytosol | 3.6.1.29 | FHIT | -
S-palmitoylprotein hydrolase | H2O + S-palmitoylprotein -> [protein]-L-cysteine + H+ + palmitate | cytosol | 3.1.2.22 | PPT1 or PPT2 or EGFL8 | -
DNA-6-O-methylguanine:protein-L-cysteine S-methyltransferase | [protein]-L-cysteine + DNA containing 6-O-methylguanine -> [protein]-S-methyl-L-cysteine + DNA containing guanine | cytosol | 2.1.1.63 | MGMT | 34982531
S-Adenosyl-L-methionine:protein-L-isoaspartate O-methyltransferase | [protein]-L-isoaspartate-methyl ester + H+ + SAH <-> [protein]-L-isoaspartate + SAM | cytosol | 2.1.1.77 | PCMT1 | -
NADPH:ferricytochrome oxidoreductase | 2 ferrocytochrome C + H+ + NADP+ <-> 2 ferricytochrome C + NADPH | cytosol | 1.6.2.4 | POR | -
MAR09502 | H2O + oxytocin -> glycinamide + H+ + oxytocin 1-8 | cytosol | 3.4.21.26 | PREP | -
ATP:rhodopsin phosphotransferase | ATP + rhodopsin -> ADP + phosphorhodopsin | cytosol | 2.7.11.14 | GRK7 or GRK1 | -
S-Adenosyl-L-methionine:thiopurine S-methyltransferase | 6-methylmercaptopurine + H+ + SAH <-> SAM + thiopurine | cytosol | 2.1.1.67 | TPMT | -
alpha-tubulin:L-tyrosine ligase (ADP-forming) | ADP + alpha tubulin + H+ + Pi <-> ATP + detyrosinated alpha-tubulin + tyrosine | cytosol | 6.3.2.25 | TTL or BRPF1 | -
Polynucleotide 3'-phosphohydrolase | 3-phosphopolynucleotide + H2O -> Pi + polynucleotide | cytosol | 3.1.3.32 | PNKP | -
5'-Phosphopolynucleotide 5'-phosphohydrolase | 5-phosphopolynucleotide + H2O -> Pi + polynucleotide | cytosol | 3.1.3.33 | RNGTT | -
GTP:mRNA guanylyltransferase | (5)ppPur-mRNA + GTP -> G(5)pppR-RNA + PPi | cytosol | 2.7.7.50 | RNGTT | -
S-adenosyl-L-methionine:mRNA (guanine-N7-)-methyltransferase | G(5)pppR-RNA + SAM <-> m7G(5')pppR-RNA + SAH | cytosol | 2.1.1.56 | RNMT | -
S-adenosyl-L-methionine:5-(N7-methyl 5-triphosphoguanosine)-(purine-ribonucleotide)-[mRNA] 2-O-methyltransferase | H+ + m7G(5')pppRm-RNA (mRNA containing a 2'-O-methylpurine cap) + SAH <-> m7G(5')pppR-RNA + SAM | cytosol | 2.1.1.57 | CMTR1 | -
S-Adenosyl-L-methionine:mRNA (2'-O-methyladenosine-N6-)-methyltransferase | H+ + m7G(5')pppm6Am (mRNA containing an N6,2'-O-dimethyladenosine cap) + SAH <-> m7G(5')pppAm + SAM | cytosol | 2.1.1.62 | METTL3 | -
Tetradecanoyl-CoA:glycylpeptide N-tetradecanoyltransferase | CoA + N-tetradecanoylglycylpeptide <-> glycylpeptide + myristoyl-CoA | cytosol | 2.3.1.97 | NMT1 or NMT2 | -
Nomega,Nomega'-dimethyl-L-arginine dimethylamidohydrolase | H2O + NG,NG-dimethyl-L-arginine -> citrulline + dimethylamine | cytosol | 3.5.3.18 | DDAH1 or DDAH2 | -
N,N,N-trimethylamine,NADPH:oxygen oxidoreductase (N-oxide-forming) | NADPH + O2 + trimethylamine -> H2O + NADP+ + trimethylamine-N-oxide | cytosol | 1.14.13.8 | FMO3 or FMO1 or FMO4 or FMO2 or FMO5 | -
N-Acyl-O-acetylneuraminate O-acetylesterase | H2O + N-acetyl-O-acetylneuraminate -> acetate + N-acetylneuraminate | cytosol | 3.1.1.53 | SIAE | -
tRNA-guanosine34:queuine tRNA-D-ribosyltransferase | guanine + tRNA-queuine <-> queuine + tRNA-guanine | cytosol | 2.4.2.29 | QTRT2 or QTRT1 | -
S-Adenosyl-L-methionine:tRNA guanine N2-methyltransferase | H+ + SAH + tRNA containing N2-methylguanine <-> SAM + tRNA-guanine | cytosol | 2.1.1.214, 2.1.1.215, 2.1.1.216 | TRMT11 or TRMT1 | -
S-Adenosyl-L-methionine:tRNA guanine N7-methyltransferase | SAH + tRNA containing N7-methylguanine <-> SAM + tRNA-guanine | cytosol | 2.1.1.33 | METTL1 | -
S-adenosyl-L-methionine:tRNA 5-methylaminomethyl-2-thiouridine methyltransferase | H+ + SAH + tRNA containing 5-methylaminomethyl-2-thiouridylate <-> SAM + tRNA containing 5-aminomethyl-2-thiouridine | cytosol | 2.8.1.- | TRMU | -
Aminoacyl-tRNA aminoacylhydrolase | H2O + N-substituted aminoacyl tRNA -> N-substituted amino acid + tRNA | cytosol | 3.1.1.29 | PTRH2 or MRPL58 or PTRH1 | -
delta2-isopentenyl-diphosphate:tRNA isopentenyltransferase | dimethylallyl-PP + tRNA -> PPi + tRNA containing 6-isopentenyladenosine | cytosol | 2.5.1.75 | TRIT1 | -
tRNA-uridine uracilmutase | tRNA-pseudouridine <-> tRNA-uridine | cytosol | 5.4.99.12 | PUS1 | -
MAR09525 | arsenite + SAM <-> H+ + methylarsonate + SAH | cytosol | 2.1.1.137 | AS3MT | -
ATP:beta-adrenergic-receptor phosphotransferase | [beta-adrenergic-receptor] + ATP + H+ -> ADP + phospho-[beta adrenergic receptor] | cytosol | 2.7.11.15 | GRK3 or GRK2 | -
N-Acetylmuramoyl-Ala amidohydrolase | H2O + N-acetylmuramoyl-ala -> alanine + N-acetylmuramate | cytosol | 3.5.1.28 | PGLYRP1 or PGLYRP3 or PGLYRP2 or PGLYRP4 | -
N4-(beta-N-Acetyl-D-glucosaminyl)-L-asparagine amidohydrolase | H2O + N4-(acetyl-beta-D-glucosaminyl)asparagine -> aspartate + H+ + N-acetyl-beta-D-glucosaminylamine | cytosol | 3.5.1.26 | AGA | -
N-linked-glycopeptide-(N-acetyl-beta-D-glucosaminyl)-L-asparagine amidohydrolase | 4-N-(n-acetyl-D-glucosaminyl)-protein + H2O -> N-acetyl-beta-D-glucosaminylamine + peptide-L-aspartate | cytosol | 3.5.1.52 | NGLY1 | -
Peptide-L-aspartate,2-oxoglutarate:oxygen oxidoreductase (3-hydroxylating) | AKG + O2 + peptide-L-aspartate -> CO2 + peptide-3-hydroxy-L-aspartate + succinate | cytosol | 1.14.11.16 | HIF1AN or ASPH | -
Indole-3-acetamide amidohydrolase | (indol-3-yl)acetamide + H2O -> H+ + indoleacetate + NH3 | cytosol | 3.5.1.4 | FAAH2 | -
ATP:[3-methyl-2-oxobutanoate dehydrogenase (lipoamide)] phosphotransferase | 3-methyl-2-oxobutanoate-dehydrogenase-phosphate + ADP <-> 3-methyl-2-oxobutanoate-dehydrogenase + ATP + H+ | cytosol | 2.7.11.4 | BCKDK | -
sn-Glycero-3-phospho-1-inositol inositolphosphohydrolase | H2O + sn-glycero-3-phospho-1-inositol -> glycerol + H+ + inositol-1-phosphate | cytosol | 3.1.4.43 | GDPD2 or ANXA3 | -
1-(sn-glycero-3-phospho)-1D-myo-inositol glycerophosphohydrolase | H2O + sn-glycero-3-phospho-1-inositol -> H+ + inositol + sn-glycerol-3-phosphate | cytosol | 3.1.4.44 | GDE1 | -
NADH:(quinone-acceptor) oxidoreductase | H+ + NADH + vitamin K <-> NAD+ + reduced vitamin K | cytosol | 1.6.5.2, 1.10.99.2 | NQO2 or NQO1 | -
L-arginyl-tRNA(Arg):protein arginyltransferase | H+ + L-arginyl-protein + tRNA(arg) <-> [protein] + L-arginyl-tRNA(arg) | cytosol | 2.3.2.8 | ATE1 | -
L-Glutaminyl-peptide gamma-gluramyltransferase (cyclizing) | L-glutaminyl-peptide -> 5-oxoprolyl-peptide + NH3 | cytosol | 2.3.2.5 | QPCT | -
peptide-L-methionine:thioredoxin-disulfide S-oxidoreductase [L-methionine (S)-S-oxide-forming] | H2O + oxidized thioredoxin + peptide-L-methionine <-> peptide-L-methionine-(S)-S-oxide + thioredoxin | cytosol | 1.8.4.11 | MSRA | -
protein-L-lysine:oxygen 6-oxidoreductase (deaminating) | H2O + O2 + peptidyl-L-lysyl-peptide -> H2O2 + NH4+ + peptidyl-allysyl-peptide | cytosol | 1.4.3.13 | LOX or LOXL2 | -
RNA-3'-phosphate:RNA ligase (cyclizing, AMP-forming) | ATP + RNA-3-terminal-phosphate -> AMP + PPi + RNA-terminal-2,3-cyclic-phosphate | cytosol | 6.5.1.4 | RTCA | -
UDP-N-acetyl-D-glucosamine:lysosomal-enzyme N-acetylglucosaminephosphotransferase | lysosomal-enzyme-D-mannose + UDP-N-acetylglucosamine <-> lysosomal-enzyme-N-acetyl-D-glucosaminyl-phospho-D-mannose + UMP | cytosol | 2.7.8.17 | GNPTAB | -
S-Adenosyl-L-methionine:2-(3-carboxy-3-aminopropyl)-L-histidine methyltransferase | H+ + peptide-2-[3-carboxy-3-(methylammonio)propyl]-L-histidine + SAH <-> peptide-2-(3-carboxy-3-aminopropyl)-L-histidine + SAM | cytosol | 2.1.1.98 | DPH5 | -
[methionine synthase]-methylcob(I)alamin,S-adenosylhomocysteine:NADP+ oxidoreductase | 2 [methionine synthase]-cob(II)alamin + NADPH + 2 SAM <-> 2 [methionine synthase]-methylcob(I)alamin + H+ + NADP+ + 2 SAH | cytosol | 1.16.1.8 | MTRR | -
Formyl-L-methionyl peptide amidohydrolase | formyl-L-methionyl-peptide + H2O -> formate + H+ + methionyl-peptide | cytosol | 3.5.1.88 | PDF | -
diphospho-myo-inositol-polyphosphate diphosphohydrolase | diphospho-myo-inositol-polyphosphate + H2O -> H+ + myo-inositol-polyphosphate + Pi | cytosol | 3.6.1.52 | NUDT10 or NUDT4 or NUDT11 or NUDT3 | -
MAR09553 | AKG + O2 + procollagen-L-lysine -> CO2 + procollagen-5-hydroxy-L-lysine + succinate | cytosol | 1.14.11.4 | PLOD1 or PLOD3 or PLOD2 | -
GTP:5-hydroxy-L-lysine O-phosphotransferase | GTP + L-hydroxylysine <-> GDP + 5-Phosphonooxy-L-lysine | cytosol | 2.7.1.81 | HYKK | -
(5R)-5-phosphooxy-L-lysine phosphate-lyase (deaminating | H2O + 5-Phosphonooxy-L-lysine -> 2-aminoadipate 6-semialdehyde + H+ + NH3 + Pi | cytosol | 4.2.3.134 | PHYKPL | -
acyloxyacyl hydrolase | 3-(acyloxy)acyl group of bacterial toxin + 2 H2O -> 3-hydroxyacyl group of bacterial toxin + 2 H+ + 2 fatty acid pool | cytosol | 3.1.1.77 | AOAH | -
beta-D-Glucosyl-2-coumarinate glucohydrolase | cis-beta-D-glucosyl-2-hydroxycinnamate + H2O -> cis-2-hydroxycinnamate + glucose + H+ | cytosol | 3.2.1.21 | GBA3 | -
MAR09556 | H2O + lactose-6-phosphate -> lactose + Pi | extracellular | 3.2.1.23 | LCT and GLB1L and GLB1 and TMPPE | 3109378
N-acetyl-L-glutamate-5-semialdehyde:NADP+ 5-oxidoreductase (phosphrylating) | H+ + N-acetyl-L-glutamate-5-phosphate + NADPH -> N-acetyl-L-glutamate 5-semialdehyde + NADP+ + Pi | mitochondria | 1.2.1.41 | ALDH18A1 | -
2-phosphoglycolate phosphohydrolase | 2-phosphoglycolate + H2O -> glycolate + Pi | cytosol | 3.1.3.18 | PGP | -
CTP:choline-phosphate cytidylyltransferase | CTP + H+ + N-trimethyl-2-aminoethylphosphonate -> CMP-N-trimethyl-2-aminoethylphosphonate + PPi | cytosol | 2.7.7.15 | PCYT1B or PCYT1A | -
CTP:ethanolamine-phosphate cytidylyltransferase | 2-aminoethylphosphonate + CTP + H+ -> CMP-2-aminoethylphosphonate + PPi | cytosol | 2.7.7.14 | PCYT2 | -
retinyl-palmitate palmitohydrolase | H2O + retinyl palmitate -> H+ + palmitate + retinol | extracellular | - | CLPS | 10769148, 8017323
MAR09562 | N-methylputrescine + O2 -> 1-methylpyrrolinium + H+ + H2O2 + NH3 | cytosol | 1.4.3.6, 1.4.3.21, 1.4.3.22 | AOC1 or AOC3 or AOC2 | -
Aldehyde:NAD+ oxidoreductase | H2O + NAD+ + perillyl aldehyde -> 2 H+ + NADH + perillic acid | cytosol | 1.2.1.3 | ALDH3A2 or ALDH2 or ALDH1B1 or ALDH9A1 or ALDH7A1 | -
Aldehyde:NAD+ oxidoreductase | H2O + NAD+ + perillyl aldehyde -> 2 H+ + NADH + perillic acid | mitochondria | 1.2.1.4, 1.2.1.5 | ALDH2 or ALDH1B1 or ALDH7A1 | -
trans-2-Methyl-5-isopropylhexa-2,5-dienoyl-CoA hydro-lyase | H2O + trans-2-methyl-5-isopropylhexa-2,5-dienoyl-CoA -> 3-hydroxy-2,6-dimethyl-5-methylene-heptanoyl-CoA | mitochondria | 4.2.1.18 | AUH | -
trans-2-Methyl-5-isopropylhexa-2,5-dienoyl-CoA hydro-lyase | H2O + trans-2-methyl-5-isopropylhexa-2,5-dienoyl-CoA -> 3-hydroxy-2,6-dimethyl-5-methylene-heptanoyl-CoA | peroxisome | 5.3.3.-, 5.3.3.8 | ECH1 or EHHADH | -
3-hydroxy-2,6-dimethyl-5-methylene-heptanoyl-CoA hydro-lyase | cis-2-methyl-5-isopropylhexa-2,5-dienoyl-CoA + H2O -> 3-hydroxy-2,6-dimethyl-5-methylene-heptanoyl-CoA | mitochondria | 4.2.1.18 | AUH | -
3-hydroxy-2,6-dimethyl-5-methylene-heptanoyl-CoA hydro-lyase | cis-2-methyl-5-isopropylhexa-2,5-dienoyl-CoA + H2O -> 3-hydroxy-2,6-dimethyl-5-methylene-heptanoyl-CoA | peroxisome | - | ECH1 or EHHADH | -
P1,P4-bis(5'-adenosyl)-tetraphosphate adenylohydrolase | H2O + P1,P4-bis(5-adenosyl)-tetraphosphate -> AMP + ATP + 2 H+ | cytosol | 3.6.1.17 | NUDT2 | -
(5-glutamyl)-peptide:amino-acid 5-glutamyltransferase | gamma-glutamyl-beta-cyanoalanine + H2O -> glutamate + H+ + L-3-cyanoalanine | extracellular | 2.3.2.2 | GGT5 or GGT1 or GGTLC2 or GGT7 or GGT6 or GGTLC3 | 1968061
gamma-glutamyl-beta-aminopropiononitrile amidohydrolase | glutamate + 2 H+ + L-3-cyanoalanine -> CO2 + gamma-glutamyl-3-aminopropiononitrile + H2O | extracellular | 2.3.2.2 | GGT5 or GGT1 or GGTLC2 or GGT7 or GGT6 or GGTLC3 | 1968061
MAR09573 | 4-hydroxy-all-trans-retinyl-acetate + UDP-glucuronate -> H+ + rac-4-hydroxy-4-O-(beta-D-glucuronide)-all-trans-retinyl-acetate + UDP | cytosol | 2.4.1.17 | UGT2B10 or UGT2A3 or UGT2B28 or UGT3A1 or UGT2B4 or UGT1A6 or UGT3A2 or UGT2B7 or UGT2A1 or UGT2B15 or UGT2B17 or UGT2B11 or UGT1A5 or UGT1A9 or UGT1A1 or UGT1A8 or UGT1A10 or UGT1A3 or UGT1A7 or UGT1A4 | 10702251
MAR09574 | 4-hydroxy-all-trans-retinyl-acetate + UDP-glucuronate -> H+ + rac-4-hydroxy-4-O-(beta-D-glucuronide)-all-trans-retinyl-acetate + UDP | endoplasmic reticulum | 2.4.1.17 | UGT2B10 or UGT2A3 or UGT2B28 or UGT3A1 or UGT2B4 or UGT1A6 or UGT3A2 or UGT2B7 or UGT2A1 or UGT2B15 or UGT2B17 or UGT2B11 or UGT1A5 or UGT1A9 or UGT1A1 or UGT1A8 or UGT1A10 or UGT1A3 or UGT1A7 or UGT1A4 | 10702251
5-methyltetrahydropteroyltri-L-glutamate:L-selenohomocysteine Se-methyltransferase | 5-methyltetrahydropteroyltri-L-glutamate + selenohomocysteine -> selenomethionine + tetrahydropteroyltri-L-glutamate | cytosol | 2.1.1.13 | MTR | -
Formation of Alanylalanine | ATP + 2 D-alanine -> ADP + H+ + Pi + D-alanyl-D-alanine | cytosol | 6.3.2.4 | - | -
glutathione:insulin oxidoreductase | 2 GSH + insulin-(SS) -> GSSG + Insulin-(SH)2 | cytosol | 5.3.4.1 | PDIA5 or PDIA6 or PDIA4 or TMX3 or PDIA3 or P4HB | -
MAR20009 | H+ + NADH + 1,4-benzoquinone -> NAD+ + hydroquinone | nucleus | 1.1.1.328, 1.11.1.1, 1.6.5.2 | ADH4 | -
MAR20010 | H+ + NADH + 1,4-benzoquinone -> NAD+ + hydroquinone | cytosol | 1.1.1.328, 1.11.1.1, 1.6.5.2 | ADH4 | -
MAR20013 | AKG + (S)-3-hydroxybutanoate -> acetoacetate + (R)-2-hydroxyglutarate | mitochondria | 1.1.99.24 | ADHFE1 | -
MAR20044 | hydroxymethylglutathione + NADP+ -> formylglutathione + H+ + NADPH | cytosol | 1.1.1.284 | ADH5 | -
MAR20099 | H2O + 2-O-acetyl-ADP-D-ribose -> H+ + acetate + ADP-ribose | nucleus | 3.1.1.106 | MACROD2 or MACROD1 or OARD1 | -
MAR20100 | H2O + alpha-NAD(+) -> H+ + ADP-ribose + nicotinamide | nucleus | - | MACROD2 or MACROD1 or OARD1 | -
MAR20101 | H2O + 3-O-acetyl-ADP-D-ribose -> H+ + acetate + ADP-ribose | nucleus | 3.1.1.106 | MACROD1 | -
MAR20102 | 2-Trans,6-Trans,10-Trans-Geranylgeranyl Diphosphate + menadiol -> PPi + menaquinol-4 | cytosol | - | UBIAD1 | -
MAR20103 | 2-Trans,6-Trans,10-Trans-Geranylgeranyl Diphosphate + menadiol -> PPi + menaquinol-4 | endoplasmic reticulum | - | UBIAD1 | -
MAR20104 | 2-Trans,6-Trans,10-Trans-Geranylgeranyl Diphosphate + menadiol -> menaquinol-4 + PPi | Golgi apparatus | - | UBIAD1 | -
MAR20105 | 2-Trans,6-Trans,10-Trans-Geranylgeranyl Diphosphate + menadiol -> PPi + menaquinol-4 | nucleus | - | UBIAD1 | -
ATP:phosphorylase-b phosphotransferase | 2 [phosphorylase B] + 4 ATP -> [phosphorylase A] + 4 ADP | cytosol | 2.7.11.19 | (PHKA1 and PHKB and PHKG1) or PHKA2 or CALM2 or PHKG2 or CALM3 or CALM1 | -
[Phosphorylase a] phosphohydrolase | [phosphorylase A] + 4 H2O -> 2 [phosphorylase B] + 4 H+ + 4 Pi | cytosol | 3.1.3.17 | - | -
ATP:myosin-light-chain O-phosphotransferase | MAM00190c + ATP -> [myosin light chain]-phosphate + ADP | cytosol | 2.7.11.18 | MYLK or MYLK2 or MYLK3 or MYLK4 | -
[Myosin-light-chain]-phosphate phosphohydrolase | [myosin light chain]-phosphate + H2O -> MAM00190c + H+ + Pi | cytosol | 3.1.3.53 | - | -
[Pyruvate dehydrogenase (lipoamide)]-phosphate phosphohydrolase | [pyruvate dehydrogenase (acetyl transferring)]-phosphate + H2O -> [pyruvate dehydrogenase (acetyl transferring)] + Pi | cytosol | 3.1.3.43 | PDP1 or PDP2 | -
ATP:[pyruvate dehydrogenase (lipoamide)] phosphotransferase | [pyruvate dehydrogenase (acetyl transferring)] + ATP -> [pyruvate dehydrogenase (acetyl transferring)]-phosphate + ADP + H+ | cytosol | 2.7.11.2 | PDK4 or PDK2 or PDK3 or PDK1 | -
Vitamin K:oxidized-dithiothreitol oxidoreductase | H2O + oxidized dithiothreitol + vitamin K -> dithiothreitol + vitamin K epoxide | cytosol | 1.1.4.1 | VKORC1 | -
MAR09540 | dithiothreitol + selenocysteine -> alanine + H+ + oxidized dithiothreitol + selenide | cytosol | 4.4.1.16 | SCLY | -

Subsystem: Isolated